Organism: Mus musculus
Category: Metabolic
Propagated by homology from PW020929

Reactions among these elements
1. Dihydroxyacetone phosphate + NADH => Glycerol 3-phosphate + NAD; catalysed by Glycerol-3-phosphate dehydrogenase [NAD(+)], cytoplasmic (Gpd1)
2. Docosanoyl-CoA + Glycerol 3-phosphate => Coenzyme A + LysoPA(22:0/0:0); catalysed by Glycerol-3-phosphate acyltransferase (Gpam)
3. LysoPA(22:0/0:0) + Docosahexaenoyl-CoA => Coenzyme A + PA(22:0/22:6(4Z,7Z,10Z,13Z,16Z,19Z)); catalysed by 1-Acyl-sn-glycerol-3-phosphate acyltransferase (Agpat2)
4. PA(22:0/22:6(4Z,7Z,10Z,13Z,16Z,19Z)) + Water => DG(22:0/22:6(4Z,7Z,10Z,13Z,16Z,19Z)/0:0) + Phosphate; catalysed by Phosphatidate phosphatase (Lpin1)
5. DG(22:0/22:6(4Z,7Z,10Z,13Z,16Z,19Z)/0:0) + cis-Vaccenoyl-CoA => TG(22:0/22:6(4Z,7Z,10Z,13Z,16Z,19Z)/18:1(11Z)) + Coenzyme A; catalysed by Diacylglycerol O-acyltransferase

Proteins
Glycerol-3-phosphate dehydrogenase [NAD(+)], cytoplasmic (Gpd1, P13707)

Metabolites
cis-Vaccenoyl-CoA; Coenzyme A; DG(22:0/22:6(4Z,7Z,10Z,13Z,16Z,19Z)/0:0); Dihydroxyacetone phosphate; Docosahexaenoyl-CoA; Docosanoyl-CoA; Glycerol 3-phosphate; Hydrogen Ion; LysoPA(22:0/0:0); NAD; NADH; PA(22:0/22:6(4Z,7Z,10Z,13Z,16Z,19Z)); Phosphate; TG(22:0/22:6(4Z,7Z,10Z,13Z,16Z,19Z)/18:1(11Z)); Water

Summary
A triglyceride (TG, triacylglycerol, TAG, or triacylglyceride) is an ester derived from glycerol and three fatty acids. Triglycerides are the main constituents of body fat in humans and other animals, as well as vegetable fat. They are also present in the blood to enable the bidirectional transference of adipose fat and blood glucose from the liver, and are a major component of human skin oils. (Wikipedia) De novo biosynthesis of triglycerides is also known as the phosphatidic acid pathway, and it is mainly associated with the liver and adipose tissue. All membrane-localized enzymes are coloured dark green in the image. First, dihydroxyacetone phosphate (or glycerone phosphate) from glycolysis is used by the cytosolic enzyme glycerol-3-phosphate dehydrogenase [NAD(+)] to synthesize sn-glycerol 3-phosphate. Second, the mitochondrial outer membrane enzyme glycerol-3-phosphate acyltransferase esterifies an acyl-group to the sn-1 position of sn-glycerol 3-phosphate to form 1-acyl-sn-glycerol 3-phosphate (lysophosphatidic acid or LPA). The next three steps are localized to the endoplasmic reticulum membrane. The enzyme 1-acyl-sn-glycerol-3-phosphate acyltransferase converts LPA into phosphatidic acid (1,2-diacyl-sn-glycerol 3-phosphate) by esterifying an acyl-group to the sn-2 position of the glycerol backbone. Next, magnesium-dependent phosphatidate phosphatase catalyzes the conversion of phosphatidic acid into diacylglycerol. Last, the enzyme diacylglycerol O-acyltransferase synthesizes triacylglycerol from diacylglycerol and a fatty acyl-CoA.

Pathway: De Novo Triacylglycerol Biosynthesis TG(22:0/22:6(4Z,7Z,10Z,13Z,16Z,19Z)/18:1(11Z)) (PW136081)